Path2Models BMID000000142506: Fructose and mannose metabolism
Organism: Neisseria meningitidis serogroup B (strain G2136)
7 reactions and 4 genes.
The model assigns no subsystems; reactions are grouped by the KEGG pathway of their KEGG reaction, so a group may be only a fragment of its pathway. Arrows are two-way because the pipeline did not curate directions.

- D-fructofuranose 1,6-bisphosphate(4-) <-> D-glyceraldehyde 3-phosphate + glycerone phosphate in the intracellular. D-fructose-1,6-bisphosphate D-glyceraldehyde-3-phosphate-lyase (glycerone-phosphate-forming) (EC 4.1.2.13), encoded by NMBG2136_0351. KEGG R01068, R01070.
- glycerone phosphate <-> D-glyceraldehyde 3-phosphate in the intracellular. D-glyceraldehyde-3-phosphate aldose-ketose-isomerase (EC 5.3.1.1), encoded by NMBG2136_0333. KEGG R01015.
- D-glyceraldehyde + glycerone phosphate <-> D-fructofuranose 1-phosphate(2-) in the intracellular. D-Fructose 1-phosphate D-glyceraldehyde-3-phosphate-lyase (EC 4.1.2.13), encoded by NMBG2136_0351. KEGG R02568.
- H2O + D-fructofuranose 1,6-bisphosphate(4-) <-> beta-D-fructofuranose 6-phosphate(2-) + phosphate in the intracellular. D-Fructose-1,6-bisphosphate 1-phosphohydrolase (EC 3.1.3.11), encoded by NMBG2136_1009. KEGG R00762, R04780.
- H(+) + D-fructofuranose 1,6-bisphosphate(4-) + ADP <-> ATP + beta-D-fructofuranose 6-phosphate(2-) in the intracellular. ATP:D-fructose-6-phosphate 1-phosphotransferase (EC 2.7.1.11), encoded by NMBG2136_1009. KEGG R00756, R04779.
- H(+) + D-fructofuranose 1,6-bisphosphate(4-) + phosphate <-> diphosphate(3-) + beta-D-fructofuranose 6-phosphate(2-) in the intracellular. diphosphate:D-fructose-6-phosphate 1-phosphotransferase (EC 2.7.1.90), encoded by NMBG2136_1009. KEGG R00764, R02073.
- alpha-D-mannose 1-phosphate(2-) <-> D-mannopyranose 6-phosphate(2-) in the intracellular. D-mannose 6-phosphate 1,6-phosphomutase (EC 5.4.2.8), encoded by NMBG2136_0740. KEGG R01818.